Pathway: Taurine and hypotaurine metabolism - Sphingobium sp. RAC03
KEGG pathway sphr00430
Organism: Sphingobium sp. RAC03 (Prokaryotes > Bacteria > Alphaproteobacteria > Sphingobium)
Genes are placed on KEGG's reference pathway by orthology. The organism may not use every step.
Class: Metabolism > Metabolism of other amino acids

## Reactions
* L-Glutamate => 2-Oxoglutarate. L-Glutamate + NAD+ + H2O <=> 2-Oxoglutarate + Ammonia + NADH + H+ (R00243, EC 1.4.1.2). Catalysed by glutamate dehydrogenase: BSY17_635.
* Taurine => 5-L-Glutamyl-taurine. (5-L-Glutamyl)-peptide + Taurine <=> Peptide + 5-L-Glutamyl-taurine (R01687, EC 2.3.2.2). Catalysed by gamma-glutamyltranspeptidase / glutathione hydrolase: BSY17_2463, BSY17_2467, ggt (BSY17_1766).
* L-Alanine <=> Pyruvate. L-Alanine + NAD+ + H2O <=> Pyruvate + Ammonia + NADH + H+ (R00396, EC 1.4.1.1). Catalysed by alanine dehydrogenase: ald (BSY17_914).
